A KEGG organism pathway
Organism: Thalassotalea sp. LPB0316 (Prokaryotes > Bacteria > other Gammaproteobacteria > Thalassotalea)
Derived from the reference map by orthology, which does not show that the pathway is active here.

## Reaction sequence 1
Step 1: Pyruvate => (S)-2-Acetolactate. (S)-2-Acetolactate + CO2 <=> 2 Pyruvate (R00226, EC 2.2.1.6). Catalysed by acetolactate synthase I/II/III large subunit: LP316_02915, LP316_09915; acetolactate synthase I/III small subunit: ilvN (LP316_09910); acetolactate synthase II small subunit: ilvM (LP316_02910).
Step 2: (S)-2-Acetolactate <=> 3-Hydroxy-3-methyl-2-oxobutanoic acid (R05071, EC 1.1.1.86). Catalysed by ketol-acid reductoisomerase: ilvC (LP316_02930).
Step 3: 3-Hydroxy-3-methyl-2-oxobutanoic acid <=> (R)-2,3-Dihydroxy-3-methylbutanoate. (R)-2,3-Dihydroxy-3-methylbutanoate + NADP+ <=> 3-Hydroxy-3-methyl-2-oxobutanoic acid + NADPH + H+ (R04440, EC 1.1.1.86). Catalysed by ketol-acid reductoisomerase: ilvC.
  Alternative to steps 2-3: (S)-2-Acetolactate => (R)-2,3-Dihydroxy-3-methylbutanoate. (R)-2,3-Dihydroxy-3-methylbutanoate + NADP+ <=> (S)-2-Acetolactate + NADPH + H+ (R04439, EC 1.1.1.86). Catalysed by ketol-acid reductoisomerase: ilvC.
Step 4: (R)-2,3-Dihydroxy-3-methylbutanoate => 3-Methyl-2-oxobutanoic acid. (R)-2,3-Dihydroxy-3-methylbutanoate <=> 3-Methyl-2-oxobutanoic acid + H2O (R04441, EC 4.2.1.9). Catalysed by dihydroxy-acid dehydratase: ilvD (LP316_02900).
Step 5: 3-Methyl-2-oxobutanoic acid => L-Valine. L-Valine + 2-Oxoglutarate <=> 3-Methyl-2-oxobutanoic acid + L-Glutamate (R01214, EC 2.6.1.42). Catalysed by branched-chain amino acid aminotransferase: LP316_02905.
Step 6: New starting compound: 2-Oxobutanoate => (S)-2-Aceto-2-hydroxybutanoate. Pyruvate + 2-Oxobutanoate <=> (S)-2-Aceto-2-hydroxybutanoate + CO2 (R08648, EC 2.2.1.6). Catalysed by acetolactate synthase I/II/III large subunit: LP316_02915, LP316_09915; acetolactate synthase I/III small subunit: ilvN; acetolactate synthase II small subunit: ilvM.
Step 7: (S)-2-Aceto-2-hydroxybutanoate <=> (R)-3-Hydroxy-3-methyl-2-oxopentanoate (R05069, EC 1.1.1.86). Catalysed by ketol-acid reductoisomerase: ilvC.
Step 8: (R)-3-Hydroxy-3-methyl-2-oxopentanoate <=> (R)-2,3-Dihydroxy-3-methylpentanoate. (R)-2,3-Dihydroxy-3-methylpentanoate + NADP+ <=> (R)-3-Hydroxy-3-methyl-2-oxopentanoate + NADPH + H+ (R05068, EC 1.1.1.86). Catalysed by ketol-acid reductoisomerase: ilvC.
Step 9: (R)-2,3-Dihydroxy-3-methylpentanoate => (S)-3-Methyl-2-oxopentanoic acid. (R)-2,3-Dihydroxy-3-methylpentanoate <=> (S)-3-Methyl-2-oxopentanoic acid + H2O (R05070, EC 4.2.1.9). Catalysed by dihydroxy-acid dehydratase: ilvD.
Step 10: (S)-3-Methyl-2-oxopentanoic acid => L-Isoleucine. L-Isoleucine + 2-Oxoglutarate <=> (S)-3-Methyl-2-oxopentanoic acid + L-Glutamate (R02199, EC 2.6.1.42). Catalysed by branched-chain amino acid aminotransferase: LP316_02905.

## Reaction sequence 2
Step 1: 3-Methyl-2-oxobutanoic acid + Acetyl-CoA => alpha-Isopropylmalate. alpha-Isopropylmalate + CoA <=> Acetyl-CoA + 3-Methyl-2-oxobutanoic acid + H2O (R01213, EC 2.3.3.13). Catalysed by 2-isopropylmalate synthase: leuA (LP316_06385).
Step 2: alpha-Isopropylmalate <=> (2R,3S)-3-Isopropylmalate. alpha-Isopropylmalate <=> 2-Isopropylmaleate + H2O (R03968, EC 4.2.1.33). Catalysed by 3-isopropylmalate/(R)-2-methylmalate dehydratase large subunit: leuC (LP316_06375); 3-isopropylmalate/(R)-2-methylmalate dehydratase small subunit: leuD (LP316_06370). Then: (2R,3S)-3-Isopropylmalate <=> 2-Isopropylmaleate + H2O (R04001, EC 4.2.1.33). Catalysed by 3-isopropylmalate/(R)-2-methylmalate dehydratase large subunit: leuC; 3-isopropylmalate/(R)-2-methylmalate dehydratase small subunit: leuD.
Step 3: (2R,3S)-3-Isopropylmalate => 4-Methyl-2-oxopentanoate. (2R,3S)-3-Isopropylmalate + NAD+ <=> (2S)-2-Isopropyl-3-oxosuccinate + NADH + H+ (R04426, EC 1.1.1.85). Catalysed by 3-isopropylmalate dehydrogenase: leuB (LP316_06380). Then: 4-Methyl-2-oxopentanoate + CO2 <=> (2S)-2-Isopropyl-3-oxosuccinate (R01652). Non-enzymatic.

## Reaction sequence 3 (genes listed for only part of it)
Step 1: Pyruvate => (R)-2-Methylmalate. Reaction R07399. No gene is listed for this step.
Step 2: (R)-2-Methylmalate => 2-Methylmaleate. (R)-2-Methylmalate <=> 2-Methylmaleate + H2O (R03896, EC 4.2.1.35). Catalysed by 3-isopropylmalate/(R)-2-methylmalate dehydratase large subunit: leuC; 3-isopropylmalate/(R)-2-methylmalate dehydratase small subunit: leuD.
Step 3: 2-Methylmaleate => D-erythro-3-Methylmalate. 2-Methylmaleate + H2O <=> D-erythro-3-Methylmalate (R03898, EC 4.2.1.35). Catalysed by 3-isopropylmalate/(R)-2-methylmalate dehydratase large subunit: leuC; 3-isopropylmalate/(R)-2-methylmalate dehydratase small subunit: leuD.
Step 4: D-erythro-3-Methylmalate => 2-Oxobutanoate. 2-Oxobutanoate + CO2 + NADH + H+ <=> D-erythro-3-Methylmalate + NAD+ (R00994, EC 1.1.1.85). Catalysed by 3-isopropylmalate dehydrogenase: leuB.

## Further reactions
  L-Threonine => 2-Oxobutanoate. L-Threonine <=> 2-Oxobutanoate + Ammonia (R00996, EC 4.3.1.19). Catalysed by threonine dehydratase: ilvA (LP316_02895).
  3-Methyl-2-oxobutanoic acid <=> L-Valine. L-Valine + Pyruvate <=> 3-Methyl-2-oxobutanoic acid + L-Alanine (R01215, EC 2.6.1.66). Catalysed by alanine-synthesizing transaminase: LP316_09265.
  3-Methyl-2-oxobutanoic acid => L-Valine. L-Valine + H2O + NAD+ <=> 3-Methyl-2-oxobutanoic acid + Ammonia + NADH + H+ (R01434, EC 1.4.1.9). Catalysed by leucine dehydrogenase: LP316_11350.
  (S)-3-Methyl-2-oxopentanoic acid => L-Isoleucine. L-Isoleucine + NAD+ + H2O <=> (S)-3-Methyl-2-oxopentanoic acid + Ammonia + NADH + H+ (R02196, EC 1.4.1.9). Catalysed by leucine dehydrogenase: LP316_11350.
  L-Leucine <=> 4-Methyl-2-oxopentanoate. L-Leucine + H2O + NAD+ <=> 4-Methyl-2-oxopentanoate + Ammonia + NADH + H+ (R01088, EC 1.4.1.9). Catalysed by leucine dehydrogenase: LP316_11350.
  L-Leucine <=> 4-Methyl-2-oxopentanoate. L-Leucine + 2-Oxoglutarate <=> 4-Methyl-2-oxopentanoate + L-Glutamate (R01090, EC 2.6.1.42). Catalysed by branched-chain amino acid aminotransferase: LP316_02905.

Name of this pathway: Valine, leucine and isoleucine biosynthesis - Thalassotalea sp. LPB0316
KEGG pathway thab00290
Class: Metabolism > Amino acid metabolism

## Modules complete in this genome
  Valine/isoleucine biosynthesis, pyruvate => valine / 2-oxobutanoate => isoleucine (M00019)
  Isoleucine biosynthesis, threonine => 2-oxobutanoate => isoleucine (M00570)
  Leucine biosynthesis, 2-oxoisovalerate => 2-oxoisocaproate (M00432)
